Cardiolipin Biosynthesis CL(a-13:0/a-13:0/a-15:0/20:0) (SMP0350018)

Organism: Homo sapiens
Category: Metabolite Pathway / Metabolic

Summary:
Cardiolipin (CL) is an important component of the inner mitochondrial membrane where it constitutes about 20% of the total lipid composition. It is essential for the optimal function of numerous enzymes that are involved in mitochondrial energy metabolism (Wikipedia). Cardiolipin biosynthesis occurs mainly in the mitochondria, but there also exists an alternative synthesis route for CDP-diacylglycerol that takes place in the endoplasmic reticulum. This second route may supplement this pathway. All membrane-localized enzymes are coloured dark green in the image. First, dihydroxyacetone phosphate (or glycerone phosphate) from glycolysis is used by the cytosolic enzyme glycerol-3-phosphate dehydrogenase [NAD(+)] to synthesize sn-glycerol 3-phosphate. Second, the mitochondrial outer membrane enzyme glycerol-3-phosphate acyltransferase esterifies an acyl-group to the sn-1 position of sn-glycerol 3-phosphate to form 1-acyl-sn-glycerol 3-phosphate (lysophosphatidic acid or LPA). Third, the enzyme 1-acyl-sn-glycerol-3-phosphate acyltransferase converts LPA into phosphatidic acid (PA or 1,2-diacyl-sn-glycerol 3-phosphate) by esterifying an acyl-group to the sn-2 position of the glycerol backbone. PA is then transferred to the inner mitochondrial membrane to continue cardiolipin synthesis. Fourth, magnesium-dependent phosphatidate cytidylyltransferase catalyzes the conversion of PA into CDP-diacylglycerol. Fifth, CDP-diacylglycerol--glycerol-3-phosphate 3-phosphatidyltransferase synthesizes phosphatidylglycerophosphate (PGP). Sixth, phosphatidylglycerophosphatase and protein-tyrosine phosphatase dephosphorylates PGP to form phosphatidylglycerol (PG). Last, cardiolipin synthase catalyzes the synthesis of cardiolipin by transferring a phosphatidyl group from a second CDP-diacylglycerol to PG. It requires a divalent metal cation cofactor.

Proteins:
Glycerol-3-phosphate dehydrogenase [NAD(+)], cytoplasmic (GPD1, P21695); 1-Acyl-sn-glycerol-3-phosphate acyltransferase epsilon (AGPAT5, Q9NUQ2); Phosphatidate cytidylyltransferase 2 (CDS2, O95674); CDP-diacylglycerol--glycerol-3-phosphate 3-phosphatidyltransferase, mitochondrial (PGS1, Q32NB8); Phosphatidylglycerophosphatase and protein-tyrosine phosphatase 1 (PTPMT1, Q8WUK0); Cardiolipin synthase (CRLS1, Q9UJA2); Glycerol-3-phosphate acyltransferase

Genes in the diagram:
GPAM

Metabolites:
Anteisotridecanoyl-CoA; CDP-DG(a-13:0/a-13:0); Coenzyme A; Cytidine monophosphate; Cytidine triphosphate; Dihydroxyacetone phosphate; Glycerol 3-phosphate; Hydrogen Ion; LysoPA(a-13:0/0:0); NAD; NADH; PA(a-13:0/a-13:0); PG(16:0/16:0); PGP(a-13:0/a-13:0); Phosphate; Pyrophosphate; Water

Reactions among these elements:
1. Dihydroxyacetone phosphate + NADH => Glycerol 3-phosphate + NAD; catalysed by Glycerol-3-phosphate dehydrogenase [NAD(+)], cytoplasmic (GPD1)
2. Anteisotridecanoyl-CoA + Glycerol 3-phosphate => Coenzyme A + LysoPA(a-13:0/0:0); catalysed by Glycerol-3-phosphate acyltransferase (GPAM)
3. LysoPA(a-13:0/0:0) + Anteisotridecanoyl-CoA => PA(a-13:0/a-13:0) + Coenzyme A; catalysed by 1-Acyl-sn-glycerol-3-phosphate acyltransferase epsilon (AGPAT5)
4. Cytidine triphosphate + PA(a-13:0/a-13:0) => Pyrophosphate + CDP-DG(a-13:0/a-13:0); catalysed by Phosphatidate cytidylyltransferase 2 (CDS2)
5. CDP-DG(a-13:0/a-13:0) + Glycerol 3-phosphate => PGP(a-13:0/a-13:0) + Cytidine monophosphate; catalysed by CDP-diacylglycerol--glycerol-3-phosphate 3-phosphatidyltransferase, mitochondrial (PGS1)

References:
PMID 16678169, PMID 21173190, PMID 22409430, PMID 16460752, PMID 24549054, PMID 7772607, PMID 14702039, PMID 17974005